NausubeliERTm6 (maureencarey/paradigm): Nucleotides
Organism: an organism or community that the file does not name
4 reactions and 4 genes.
The model file names no subsystems; reactions are grouped by the subsystem or pathway that their identifiers have in BiGG, VMH, KEGG or MetaCyc, so a group may be only a fragment of its pathway.

1. Sulfate adenylyltransferase (SADT), EC 2.7.7.4
   ATP + H+ + Sulfate -> Adenosine 5'-phosphosulfate + Diphosphate  (cytosol)
   Genes: NESG_02109-t26_1-p1

2. Adenosine monophosphate deaminase (AMPDA), EC 3.5.4.6, 3.5.4.17
   AMP + H2O + H+ -> IMP + Ammonium  (cytosol)
   Genes: NESG_00299-t26_1-p1

3. Nucleoside-diphosphate kinase (ATP dIDP) (NDPK10), EC 2.7.4.6
   ATP + DIDP; 2'-deoxyinosine-5'-diphosphate(3-) -> ADP + DITP(4-)  (cytosol)
   Genes: NESG_02297-t26_1-p1

4. IDP-apyrase (IDPA), EC 3.6.1.64, 3.6.1.5, 3.6.1.6
   H2O + IDP -> H+ + IMP + Phosphate  (cytosol)
   Genes: NESG_01606-t26_1-p1

Genes: NESG_02109-t26_1-p1, NESG_00299-t26_1-p1, NESG_02297-t26_1-p1, NESG_01606-t26_1-p1